One subsystem of Mycobacterium_tuberculosis_H37Rv_SEED_model (yw595/SEED), a genome-scale metabolic model of Mycobacterium tuberculosis H37Rv: 3 reactions and 9 genes.

1. (S)-3-Hydroxybutanoyl-CoA:NADP+ oxidoreductase, EC 1.1.1.157
   NADP + (S)-3-Hydroxybutyryl-CoA ⇌ NADPH + H+ + Acetoacetyl-CoA  (cytosol)
   Genes: peg.1717

2. (S)-3-Hydroxybutanoyl-CoA hydro-lyase, EC 4.2.1.17
   (S)-3-Hydroxybutyryl-CoA ⇌ H2O + Crotonyl-CoA  (cytosol)
   Genes: (peg.1143 and peg.1144) or (peg.2488) or (peg.2681) or (peg.3041) or (peg.3519)

3. Butanoyl-CoA:(acceptor) 2,3-oxidoreductase, EC 1.3.1.44
   NADH + H+ + Crotonyl-CoA → NAD + Butyryl-CoA  (cytosol)
   Genes: peg.3566 and peg.3567

Genes: peg.3566, peg.3567, peg.1717, peg.1143, peg.1144, peg.2488, peg.2681, peg.3041, peg.3519

Subsystem: Butanol Biosynthesis